# Cardiolipin Biosynthesis CL(12:0/i-12:0/i-12:0/i-22:0) (SMP0192946, PW194638)

Organism: Homo sapiens
Category: Metabolite Pathway / Metabolic

## Description
Cardiolipin (CL) is an important component of the inner mitochondrial membrane where it constitutes about 20% of the total lipid composition. It is essential for the optimal function of numerous enzymes that are involved in mitochondrial energy metabolism (Wikipedia). Cardiolipin biosynthesis occurs mainly in the mitochondria, but there also exists an alternative synthesis route for CDP-diacylglycerol that takes place in the endoplasmic reticulum. This second route may supplement this pathway. All membrane-localized enzymes are coloured dark green in the image. First, dihydroxyacetone phosphate (or glycerone phosphate) from glycolysis is used by the cytosolic enzyme glycerol-3-phosphate dehydrogenase [NAD(+)] to synthesize sn-glycerol 3-phosphate. Second, the mitochondrial outer membrane enzyme glycerol-3-phosphate acyltransferase esterifies an acyl-group to the sn-1 position of sn-glycerol 3-phosphate to form 1-acyl-sn-glycerol 3-phosphate (lysophosphatidic acid or LPA). Third, the enzyme 1-acyl-sn-glycerol-3-phosphate acyltransferase converts LPA into phosphatidic acid (PA or 1,2-diacyl-sn-glycerol 3-phosphate) by esterifying an acyl-group to the sn-2 position of the glycerol backbone. PA is then transferred to the inner mitochondrial membrane to continue cardiolipin synthesis. Fourth, magnesium-dependent phosphatidate cytidylyltransferase catalyzes the conversion of PA into CDP-diacylglycerol. Fifth, CDP-diacylglycerol--glycerol-3-phosphate 3-phosphatidyltransferase synthesizes phosphatidylglycerophosphate (PGP). Sixth, phosphatidylglycerophosphatase and protein-tyrosine phosphatase dephosphorylates PGP to form phosphatidylglycerol (PG). Last, cardiolipin synthase catalyzes the synthesis of cardiolipin by transferring a phosphatidyl group from a second CDP-diacylglycerol to PG. It requires a divalent metal cation cofactor.

## Proteins
Glycerol-3-phosphate dehydrogenase [NAD(+)], cytoplasmic (GPD1, P21695); 1-Acyl-sn-glycerol-3-phosphate acyltransferase epsilon (AGPAT5, Q9NUQ2); Phosphatidate cytidylyltransferase 2 (CDS2, O95674); CDP-diacylglycerol--glycerol-3-phosphate 3-phosphatidyltransferase, mitochondrial (PGS1, Q32NB8); Phosphatidylglycerophosphatase and protein-tyrosine phosphatase 1 (PTPMT1, Q8WUK0); Cardiolipin synthase (CRLS1, Q9UJA2); Glycerol-3-phosphate acyltransferase

## Genes in the diagram
GPAM

## Metabolites
CDP-DG(i-12:0/i-22:0); Coenzyme A; Cytidine monophosphate; Cytidine triphosphate; Dihydroxyacetone phosphate; Glycerol 3-phosphate; Hydrogen Ion; Isododecanoyl-CoA; Lauroyl-CoA; LysoPA(12:0/0:0); NAD; NADH; PG(16:0/16:0); Phosphate; Pyrophosphate; Water

## Reactions among these elements
1. Dihydroxyacetone phosphate + NADH => Glycerol 3-phosphate + NAD; catalyst: Glycerol-3-phosphate dehydrogenase [NAD(+)], cytoplasmic (GPD1)
2. Lauroyl-CoA + Glycerol 3-phosphate => Coenzyme A + LysoPA(12:0/0:0); catalyst: Glycerol-3-phosphate acyltransferase (GPAM), glycerol-3-phosphate acyltransferase

## References
PMID 16678169, PMID 21173190, PMID 22409430, PMID 16460752, PMID 24549054, PMID 7772607, PMID 14702039, PMID 17974005